filtered-Reactions.tbl (DriesClose/Validation-PaRMMoSaHN): chitin derivatives degradation
Organism: an organism or community that the file does not name
5 reactions and 3 genes.

1. N-Acetyl-D-glucosamine-6-phosphate amidohydrolase (rxn01484_c0), EC 3.5.1.25, 3.5.1.80
   H2O + N-Acetyl-D-glucosamine 6-phosphate → Acetate + D-Glucosamine phosphate  (cytosol)
   Genes: BCPNCO_01080
   KEGG R02059; MetaNetX MNXR95528

2. N-Acetyl-D-galactosamine 6-phosphate amidohydrolase (rxn03504_c0), EC 3.5.1.25, 3.5.1.80
   H2O + N-Acetyl-D-galactosamine 6-phosphate ⇌ Acetate + D-Galactosamine 6-phosphate  (cytosol)
   Genes: BCPNCO_01080
   KEGG R05168; MetaNetX MNXR109369

3. D-glucosamine-6-phosphate aminohydrolase (ketol isomerizing) (rxn00552_c0), EC 3.5.99.6, 5.3.1.10
   H2O + D-Glucosamine phosphate → NH3 + D-fructose-6-phosphate  (cytosol)
   Genes: BCPNCO_01075
   KEGG R00765; MetaNetX MNXR99905

4. D-glucosamine-6-phosphate aminohydrolase (ketol isomerizing) (rxn15061_c0), EC 3.5.99.6, 5.3.1.10
   H2O + D-Glucosamine phosphate → NH3 + 6-O-phosphonato-beta-D-fructofuranose  (cytosol)
   Genes: BCPNCO_01075

5. N-Acetyl-D-glucosamine 1-phosphate 1,6-phosphomutase (rxn01505_c0), EC 5.4.2.3, 2.7.5.2
   N-Acetyl-D-glucosamine 6-phosphate ⇌ N-Acetyl-D-glucosamine1-phosphate  (cytosol)
   Genes: BCPNCO_02660

Genes: BCPNCO_01075, BCPNCO_01080, BCPNCO_02660